# Phospholipid Biosynthesis CL(14:0/16:1(9Z)/14:0/18:1(9Z)) (SMP0602910)

Organism: Escherichia coli APEC O1
Category: Metabolite Pathway / Metabolic

## Description
Phospholipids are membrane components in E. coli. The major phospholipids of E. coli are phosphatidylethanolamine, phosphatidylglycerol, and cardiolipin. All phospholipids contain sn-glycerol-3-phosphate esterified with fatty acids at the sn-1 and sn-2 positions. The reaction starts from a glycerone phosphate (dihydroxyacetone phosphate) produced in glycolysis. The glycerone phosphate is transformed into an sn-glycerol 3-phosphate (glycerol 3 phosphate) by NADPH-driven glycerol-3-phosphate dehydrogenase. sn-Glycerol 3-phosphate is transformed to a 1-acyl-sn-glycerol 3-phosphate (lysophosphatidic acid). This can be achieved by an sn-glycerol-3-phosphate acyltransferase that interacts either with a long-chain acyl-CoA or with an acyl-[acp]. The 1-acyl-sn-glycerol 3-phosphate is transformed into a 1,2-diacyl-sn-glycerol 3-phosphate (phosphatidic acid) through a 1-acylglycerol-3-phosphate O-acyltransferase. This compound is then converted into a CPD-diacylglycerol through a CTP phosphatidate cytididyltransferase. CPD-diacylglycerol can be transformed either into an L-1-phosphatidylserine or an L-1-phosphatidylglycerol-phosphate through a phosphatidylserine synthase or a phosphatidylglycerophosphate synthase, respectively. The L-1-phosphatidylserine transforms into L-1-phosphatidylethanolamine through a phosphatidylserine decarboxylase. On the other hand, L-1-phosphatidylglycerol-phosphate gets transformed into an L-1-phosphatidyl-glycerol through a phosphatidylglycerophosphatase. These 2 products combine to produce a cardiolipin and an ethanolamine. The L-1 phosphatidyl-glycerol can also interact with cardiolipin synthase resulting in a glycerol and a cardiolipin.

## Proteins
Glycerol-3-phosphate dehydrogenase [NAD(P)+]; Glycerol-3-phosphate acyltransferase; 1-acyl-sn-glycerol-3-phosphate acyltransferase; Phosphatidate cytidylyltransferase; CDP-diacylglycerol--serine O-phosphatidyltransferase; Phosphatidylserine decarboxylase proenzyme; CDP-diacylglycerol--glycerol-3-phosphate 3-phosphatidyltransferase; Phosphatidylglycerophosphatase B; Phosphatidylglycerophosphatase A; Cardiolipin synthase C; Cardiolipin synthase; Pyruvate dehydrogenase

## Genes in the diagram
gpsA, plsB, plsC, cdsA, pssA, psd, pgsA, pgpB, pgpA, clsC, ybhO, cls

## Metabolites
acyl-[acp] ; a holo-[acyl-carrier protein]; CDP-DG(14:0/16:1(9Z)); CDP-DG(14:0/18:1(9Z)); CL(14:0/16:1(9Z)/14:0/18:1(9Z)); Cytidine monophosphate; Cytidine triphosphate; Dihydroxyacetone phosphate; Ethanolamine; Glycerol; Glycerol 3-phosphate; L-Serine; LysoPA(14:0/0:0); NADP; NADPH; PA(14:0/16:1(9Z)); Palmitoleyl-CoA; PE(14:0/16:1(9Z)); PG(14:0/16:1(9Z)); PG(14:0/18:1(9Z)); PGP(14:0/18:1(9Z)); PS(14:0/16:1(9Z)); Tetradecanoyl-CoA 

## Reactions among these elements
1. acyl-[acp]  + Glycerol 3-phosphate => a holo-[acyl-carrier protein] + LysoPA(14:0/0:0); catalyst: glycerol-3-phosphate acyltransferase
2. LysoPA(14:0/0:0) + Palmitoleyl-CoA => Coenzyme A + PA(14:0/16:1(9Z)); catalyst: 1-Acyl-sn-glycerol-3-phosphate acyltransferase
3. PA(14:0/16:1(9Z)) + Hydrogen Ion + Cytidine triphosphate => Pyrophosphate + CDP-DG(14:0/16:1(9Z)); catalyst: Phosphatidate cytidylyltransferase
4. CDP-DG(14:0/18:1(9Z)) + Glycerol 3-phosphate => PGP(14:0/18:1(9Z)) + Hydrogen Ion + Cytidine monophosphate; catalyst: CDP-diacylglycerol--glycerol-3-phosphate 3-phosphatidyltransferase
5. PG(14:0/18:1(9Z)) + PE(14:0/16:1(9Z)) => Ethanolamine + CL(14:0/16:1(9Z)/14:0/18:1(9Z)); catalyst: cardiolipin synthase c
6. PG(14:0/18:1(9Z)) + PG(14:0/16:1(9Z)) => Glycerol + CL(14:0/16:1(9Z)/14:0/18:1(9Z)); catalyst: cardiolipin synthase
7. Tetradecanoyl-CoA  + Glycerol 3-phosphate => Coenzyme A + LysoPA(14:0/0:0); catalyst: Glycerol-3-phosphate acyltransferase, glycerol-3-phosphate acyltransferase

## References
PMID 8041620, PMID 9278503, PMID 16738553, PMID 10074094, PMID 6251087, PMID 6997313, PMID 1557036, PMID 2995358, PMID 2002065, PMID 9205837, PMID 3042771, PMID 7610040, PMID 3003065, PMID 8195097, PMID 9097040, PMID 2846511, PMID 8940025